EMBL GEMs Rhodobacter sphaeroides ATCC 17025: ATP-driven transport
Organism: Rhodobacter sphaeroides ATCC 17025
3 reactions and 9 genes.
The model file names no subsystems; reactions are grouped by the subsystem or pathway that their identifiers have in BiGG, VMH, KEGG or MetaCyc, so a group may be only a fragment of its pathway.

1. L-arginine transport via ABC system (ARGabc), EC 3.6.3.21
   ATP [cytosol] + H2O [cytosol] + L-Arginine [extracellular space] → ADP [cytosol] + L-Arginine [cytosol] + H+ [cytosol] + Phosphate [cytosol]
   Genes: WP_011907915.1 and WP_011907916.1 and WP_011907917.1 and WP_044248593.1

2. L-lysine transport via ABC system (LYSabc), EC 3.6.3.21
   ATP [cytosol] + H2O [cytosol] + L-Lysine [extracellular space] → ADP [cytosol] + H+ [cytosol] + L-Lysine [cytosol] + Phosphate [cytosol]
   Genes: WP_011907915.1 and WP_011907916.1 and WP_011907917.1 and WP_044248593.1

3. L-threonine transport via ABC system (THRabc)
   ATP [cytosol] + H2O [cytosol] + L-Threonine [extracellular space] → ADP [cytosol] + H+ [cytosol] + Phosphate [cytosol] + L-Threonine [cytosol]
   Genes: WP_011907965.1 and WP_011909179.1 and WP_011909183.1 and WP_011910232.1 and WP_011910235.1